Lactobacillus casei Lpc-37 (Tjmoutinho/Lactobacillus): Cysteine and methionine metabolism
Organism: Lacticaseibacillus casei
11 reactions and 15 genes.
The model file names no subsystems; reactions are grouped by the subsystem or pathway that their identifiers have in BiGG, VMH, KEGG or MetaCyc, so a group may be only a fragment of its pathway.

1. acetyl-CoA:L-serine O-acetyltransferase (rxn00423_c), EC 2.3.1.30
   Acetyl-CoA + L-Serine => CoA + O-Acetyl-L-serine  (cytosol)
   Genes: 1051656_._3_._peg_._2346

2. O3-acetyl-L-serine:hydrogen-sulfide 2-amino-2-carboxyethyltransferase (rxn00649_c), EC 2.5.1.47, 2.5.1.65
   H2S + O-Acetyl-L-serine => Acetate + L-Cysteine  (cytosol)
   Genes: 1051656_._3_._peg_._193

3. L-Cysteine hydrogen-sulfide-lyase (deaminating; pyruvate-forming) (rxn00566_c), EC 4.1.99.1, 4.4.1.1, 4.4.1.28
   H2O + L-Cysteine => NH3 + Pyruvate + H+ + H2S  (cytosol)
   Genes: (1051656_._3_._peg_._2345 or 1051656_._3_._peg_._2349) or 1051656_._3_._peg_._881

4. Methylthioadenosine methylthioribohydrolase (rxn01021_c), EC 3.2.2.16, 3.2.2.9
   H2O + 5-Methylthioadenosine <=> Adenine + 5-Methylthio-D-ribose  (cytosol)
   Genes: 1051656_._3_._peg_._2553 and 1051656_._3_._peg_._2553

5. S-Adenosyl-L-homocysteine homocysteinylribohydrolase (rxn00143_c), EC 3.2.2.9
   H2O + S-Adenosyl-homocysteine <=> Adenine + S-Ribosylhomocysteine  (cytosol)
   Genes: 1051656_._3_._peg_._2553 and 1051656_._3_._peg_._2553

6. 3-Mercaptolactate:NAD+ oxidoreductase (rxn02228_c), EC 1.1.1.27
   NAD + 3-Mercaptolactate <=> NADH + H+ + Mercaptopyruvate  (cytosol)
   Genes: 1051656_._3_._peg_._1142 or 1051656_._3_._peg_._1840 or 1051656_._3_._peg_._2380 or 1051656_._3_._peg_._665

7. S-Adenosyl-L-homocysteine hydrolase (rxn00141_c), EC 3.3.1.1
   H2O + S-Adenosyl-homocysteine <=> Homocysteine + Adenosine  (cytosol)
   Genes: 1051656_._3_._peg_._3054 or 1051656_._3_._peg_._3055

8. 5-Methyltetrahydropteroyltri-L-glutamate:L-homocysteine S-methyltransferase (rxn03052_c), EC 2.1.1.14
   Homocysteine + 5-Methyltetrahydropteroyltri-L-glutamate <=> L-Methionine + Tetrahydropteroyltri-L-glutamate  (cytosol)
   Genes: 1051656_._3_._peg_._2370

9. ATP:L-methionine S-adenosyltransferase (rxn00126_c), EC 2.5.1.6
   H2O + ATP + L-Methionine => Phosphate + PPi + S-Adenosyl-L-methionine + H+  (cytosol)
   Genes: 1051656_._3_._peg_._508

10. 5-Methyltetrahydrofolate:L-homocysteine S-methyltransferase (rxn00693_c), EC 2.1.1.13
   Homocysteine + 5-Methyltetrahydrofolate => L-Methionine + Tetrahydrofolate  (cytosol)

11. Succinyl-CoA:L-homoserine O-succinyltransferase (rxn01304_c), EC 2.3.1.46
   Succinyl-CoA + L-Homoserine => CoA + O-Succinyl-L-homoserine  (cytosol)
   Genes: 1051656_._3_._peg_._192

Genes: 1051656_._3_._peg_._2346, 1051656_._3_._peg_._2553, 1051656_._3_._peg_._193, 1051656_._3_._peg_._2370, 1051656_._3_._peg_._2345, 1051656_._3_._peg_._2349, 1051656_._3_._peg_._881, 1051656_._3_._peg_._508, 1051656_._3_._peg_._1142, 1051656_._3_._peg_._1840, 1051656_._3_._peg_._2380, 1051656_._3_._peg_._665, 1051656_._3_._peg_._3054, 1051656_._3_._peg_._3055, 1051656_._3_._peg_._192